One subsystem of HOT1A3_annotate_genome_gapfill_model_SEED_model (wosnat/HOT1A3-model), a genome-scale metabolic model of an organism or community that the file does not name: 3 reactions and 8 genes.
The model file names no subsystems; reactions are grouped by the subsystem or pathway that their identifiers have in BiGG, VMH, KEGG or MetaCyc, so a group may be only a fragment of its pathway.

- NAD + trans-3-Chloro-2-propene-1-ol ⇌ NADH + H+ + 3-Chloroallyl aldehyde in the cytosol_0. trans-3-Chloro-2-propene-1-ol:NAD+ oxidoreductase (EC 1.1.1.1), encoded by ACZ81_RS08955 or ACZ81_RS07295 or ACZ81_RS15785 or ACZ81_RS07000 or ACZ81_RS01595 or ACZ81_RS02770.
- NAD + cis-3-Chloro-2-propene-1-ol ⇌ NADH + H+ + cis-3-Chloroallyl aldehyde in the cytosol_0. cis-3-Chloro-2-propene-1-ol:NAD+ oxidoreductase (EC 1.1.1.1), encoded by ACZ81_RS01595 or ACZ81_RS07000 or ACZ81_RS02770 or ACZ81_RS08955 or ACZ81_RS07295 or ACZ81_RS15785.
- H2O + Dichloromethane ⇌ Formaldehyde + 2 H+ + 2 Cl- in the cytosol_0. dichloromethane chloride lyase adding H2O chloride hydrolysing formaldehyde forming (EC 4.5.1.3), encoded by ACZ81_RS01835 or ACZ81_RS14140.

Genes: ACZ81_RS08955, ACZ81_RS07295, ACZ81_RS15785, ACZ81_RS07000, ACZ81_RS01595, ACZ81_RS02770, ACZ81_RS01835, ACZ81_RS14140

Subsystem: Chloroalkane and chloroalkene degradation